superpathway of chorismate metabolism in an organism or community that the file does not name
Subsystem of bin4.mdl (vicru93/Community-scale-metabolic-modelling-in-AD), a genome-scale metabolic model of an organism or community that the file does not name. It holds 4 reactions and 1 gene.
The model file names no subsystems; reactions are grouped by the subsystem or pathway that their identifiers have in BiGG, VMH, KEGG or MetaCyc, so a group may be only a fragment of its pathway.

reaction | equation | compartment | EC | gene rule | PMID
rxn00299_c0: GTP 7,8-8,9-dihydrolase | H2O + GTP => Formate + H+ + 7,8-Dihydroneopterin 3'-triphosphate | cytosol | 3.5.4.16 | Acholeplasmataceae_bacterium.CDS.1609 | -
rxn08333_c0: 1,4-dihydroxy-2-naphthoate octaprenyltransferase | 1-4-Dihydroxy-2-naphthoate + Farnesylfarnesylgeraniol => CO2 + PPi + 2-Demethylmenaquinol 8 | cytosol | 2.5.1.74 | - | -
rxn08353_c0: 5-demethylubiquinone-8 methyltransferase | 2-Octaprenyl-3-methyl-5-hydroxy-6-methoxy-1,4-benzoquinol + S-Adenosyl-L-methionine => S-Adenosyl-homocysteine + H+ + Ubiquinol-8 | cytosol | 2.1.1.64 | - | -
rxn09039_c0: 2-Octaprenyl-6-methoxy-benzoquinol methylase | S-Adenosyl-L-methionine + 2-Octaprenyl-6-methoxy-1,4-benzoquinol => S-Adenosyl-homocysteine + H+ + 2-Octaprenyl3-methyl-6-methoxy- 1,4-benzoquinol | cytosol | 2.1.1.201 | - | -